One subsystem of Bacteroides sp. 9_1_42FAA (cgj-tang/MAMBO_MCMC_run), a genome-scale metabolic model of Bacteroides sp.: 5 reactions and 3 genes.
The model file names no subsystems; reactions are grouped by the subsystem or pathway that their identifiers have in BiGG, VMH, KEGG or MetaCyc, so a group may be only a fragment of its pathway.

- Nicotinamide adenine dinucleotide + O-Phospho-4-hydroxy-L-threonine <-> 2-Amino-3-oxo-4-phosphonooxybutyrate + proton + Nicotinamide adenine dinucleotide - reduced in the cytosol. NAD-dependent threonine 4-phosphate dehydrogenase (EC 1.1.1.262), encoded by 0000000.0.peg.1668 [g579].
- 2-Amino-3-oxo-4-phosphonooxybutyrate + proton -> 3-Amino-2-oxopropyl phosphate + carbon dioxide in the cytosol. 4-hydroxythreonine-4-phosphate dehydrogenase (EC 1.1.1.262), no gene assigned.
- 3-Amino-2-oxopropyl phosphate + 1-deoxy-D-xylulose 5-phosphate -> 2 Water + proton + Pyridoxine 5'-phosphate + hydrogenphosphate in the cytosol. pyridoxine 5-phosphate synthase (EC 2.6.99.2), encoded by 0000000.0.peg.3937 [g552].
- O2 + Pyridoxine 5'-phosphate -> Hydrogen peroxide + Pyridoxal 5'-phosphate in the cytosol. pyridoxine 5'-phosphate oxidase (EC 1.4.3.5), encoded by 0000000.0.peg.2141 [g549].
- Water + O2 + Pyridoxamine 5'-phosphate -> Hydrogen peroxide + Ammonium + Pyridoxal 5'-phosphate in the cytosol. pyridoxamine 5'-phosphate oxidase (EC 1.4.3.5), encoded by 0000000.0.peg.2141 [g549].

Genes: 0000000.0.peg.2141, 0000000.0.peg.3937, 0000000.0.peg.1668

Subsystem: Vitamin B6 metabolism